Ubiquinone and other terpenoid-quinone biosynthesis in Saccharomyces cerevisiae S288C
Subsystem of The Consensus Genome-Scale Metabolic Model of Yeast (hongzhonglu/digital_cell_course), a genome-scale metabolic model of Saccharomyces cerevisiae S288C. It holds 6 reactions and 4 genes.

1. 3-hexaprenyl-4,5-dihydroxybenzoate hydroxylase (r_0043)
   3-hexaprenyl-4-hydroxybenzoic acid + 0.5 oxygen → 3-hexaprenyl-4,5-dihydroxybenzoic acid  (cytoplasm)
   Genes: YAH1 or ARH1
   Evidence: PMID 15792955

2. 4-hydroxybenzoate formation (r_0070)
   4-hydroxybenzoyl-CoA + H2O → 4-hydroxybenzoate + CoA + H+  (mitochondrion)
   Evidence: PMID 11583838

3. hydroxybenzoate octaprenyltransferase (r_0555), EC 2.5.1.39
   4-hydroxybenzoate + hexaprenyl diphosphate → 3-hexaprenyl-4-hydroxybenzoic acid + diphosphate  (mitochondrion)
   Genes: COQ2

4. geranylgeranyltranstransferase (r_0461)
   geranylgeranyl diphosphate + isopentenyl diphosphate → diphosphate + pentaprenyl diphosphate  (cytoplasm)
   Evidence: PMID 15792955

5. chorismate pyruvate lyase (r_1685)
   chorismate → 4-hydroxybenzoate + pyruvate  (cytoplasm)

6. NADPH2:quinone oxidoreductase (r_4158), EC 1.6.5.5
   H+ + NADPH + 2 quinone ⇌ NADP(+) + 2 1,4-benzosemiquinone  (cytoplasm)
   Genes: ZTA1
   Note: added after new annotation (PR #142)